SRR9220721.asm1 (Gibbons-Lab/2021_microbiome_course_data): Folate Metabolism
Organism: an organism or community that the file does not name
17 reactions and 22 genes.
The model file names no subsystems; reactions are grouped by the subsystem or pathway that their identifiers have in BiGG, VMH, KEGG or MetaCyc, so a group may be only a fragment of its pathway.

1. Alkaline phosphatase  Dihydroneopterin, EC 3.1.3.1
   2-Amino-4-hydroxy-6-(erythro-1,2,3-trihydroxypropyl)dihydropteridine triphosphate + 3 H2O -> Dihydroneopterin + 2 H+ + 3 Phosphate  (cytosol)
   Genes: k141_120_95 or k141_125_33

2. Folate reductase, EC 1.5.1.3
   Folate + NADPH + H+ -> 7,8-Dihydrofolate + NADP+  (cytosol)
   Genes: k141_186_165

3. Glycolaldehyde dehydrogenase, EC 1.2.1.21
   Glycolaldehyde + H2O + NAD+ -> Glycolate + 2 H+ + NADH  (cytosol)
   Genes: k141_120_29 or k141_160_54 or k141_186_63 or k141_28_106 or k141_28_49 or k141_42_44

4. 2-amino-4-hydroxy-6-hydroxymethyldihydropteridine diphosphokinase
   2 Amino 4 hydroxy 6 hydroxymethyl 7 8 dihydropteridine + ATP -> 2 Amino 4 hydroxy 6 hydroxymethyl 7 8 dihydropteridine diphosphate + AMP + H+  (cytosol)
   Genes: k141_122_160 or k141_186_255

5. Dihydropteroate synthase, EC 2.5.1.15
   2 Amino 4 hydroxy 6 hydroxymethyl 7 8 dihydropteridine diphosphate + 4-Aminobenzoate -> Dihydropteroate + Diphosphate  (cytosol)
   Genes: k141_122_160

6. Aminomethyltransferase, EC 2.1.2.10
   5-Formyltetrahydrofolate + H+ -> H2O + 5,10-Methenyltetrahydrofolate  (cytosol)
   Genes: k141_202_75 or k141_202_81

7. Methenyltetrahydrofolate cyclohydrolase, EC 1.5.1.15, 3.5.4.9
   H2O + 5,10-Methenyltetrahydrofolate <-> 10-Formyltetrahydrofolate + H+  (cytosol)
   Genes: k141_102_18

8. Formyltetrahydrofolate deformylase, EC 3.5.1.10
   10-Formyltetrahydrofolate + H2O -> Formate + H+ + 5,6,7,8-Tetrahydrofolate  (cytosol)
   Genes: k141_55_5

9. Formate-tetrahydrofolate ligase, EC 6.3.4.3
   ATP + Formate + 5,6,7,8-Tetrahydrofolate -> 10-Formyltetrahydrofolate + ADP + Phosphate  (cytosol)
   Genes: k141_102_18

10. Glycine Cleavage System, EC 1.4.4.2, 1.8.1.4, 2.1.2.10
   Glycine + NAD+ + 5,6,7,8-Tetrahydrofolate -> CO2 + 5,10-Methylenetetrahydrofolate + NADH + Ammonium  (cytosol)
   Genes: k141_202_82 or (k141_186_229 and k141_202_81 and k141_202_82 and k141_202_83)

11. Methylenetetrahydrofolate dehydrogenase (NADP), EC 1.5.1.5
   5,10-Methylenetetrahydrofolate + NADP+ <-> 5,10-Methenyltetrahydrofolate + NADPH  (cytosol)
   Genes: k141_102_18

12. Methenyltetrahydrofolate cyclohydrolase, EC 1.5.1.15, 3.5.4.9
   H2O + 5,10-Methenyltetrahydrofolate -> 10-Formyltetrahydrofolate + H+  (cytosol)
   Genes: k141_102_18

13. Tetrahydrofolate aminomethyltransferase, EC 2.1.2.10
   H2O + 5,10-Methenyltetrahydrofolate -> 5-Formyltetrahydrofolate + H+  (cytosol)
   Genes: k141_2_103

14. 5 formethyltetrahydrofolate cyclo ligase, EC 6.3.3.2
   5-Formyltetrahydrofolate + ATP -> ADP + 5,10-Methenyltetrahydrofolate + Phosphate  (cytosol)
   Genes: k141_202_75

15. Methylenetetrahydrofolate dehydrogenase  NAD, EC 1.5.1.15
   5,10-Methylenetetrahydrofolate + NAD+ -> 5,10-Methenyltetrahydrofolate + NADH  (cytosol)
   Genes: k141_102_18 or k141_195_178

16. 5,10-methylenetetrahydrofolate reductase (NADH), EC 1.5.1.20
   2 H+ + 5,10-Methylenetetrahydrofolate + NADH -> 5-Methyltetrahydrofolate + NAD+  (cytosol)
   Genes: k141_128_112

17. 5 10 methylenetetrahydrofolatereductase  NADPH, EC 1.5.1.20
   2 H+ + 5,10-Methylenetetrahydrofolate + NADPH -> 5-Methyltetrahydrofolate + NADP+  (cytosol)
   Genes: k141_128_112 or k141_195_186

Genes: k141_120_95, k141_125_33, k141_122_160, k141_186_165, k141_202_75, k141_202_81, k141_55_5, k141_102_18, k141_120_29, k141_160_54, k141_186_63, k141_28_106, k141_28_49, k141_42_44, k141_202_82, k141_186_229, k141_202_83, k141_186_255, k141_195_178, k141_128_112, k141_195_186, k141_2_103